One subsystem of 1118054.3 (emmamglass/ProbioticsAndWomensHealth), a genome-scale metabolic model of Brevibacillus massiliensis: 3 reactions and 2 genes.
The model file names no subsystems; reactions are grouped by the subsystem or pathway that their identifiers have in BiGG, VMH, KEGG or MetaCyc, so a group may be only a fragment of its pathway.
Identifiers like tvu:AB849_000050 are KEGG genes, often of other species, which seem to stand in for this genome's matching genes.

1. rxn07689, EC 2.3.1.16
   (+)-7-Isojasmonic acid CoA + Acetyl-CoA <=> 3-Oxo-OPC4-CoA + CoA  (cytosol)
   Genes: tvu:AB849_000050 or bagr:BA6348_07000

2. rxn07681, EC 2.3.1.16
   OPC6-CoA + Acetyl-CoA <=> 3-Oxo-OPC8-CoA + CoA  (cytosol)
   Genes: tvu:AB849_000050 or bagr:BA6348_07000

3. rxn07685, EC 2.3.1.16
   OPC4-CoA + Acetyl-CoA <=> 3-Oxo-OPC6-CoA + CoA  (cytosol)
   Genes: tvu:AB849_000050 or bagr:BA6348_07000

Genes: tvu:AB849_000050, bagr:BA6348_07000

Subsystem: alpha-Linolenic acid metabolism